Porphyrin and chlorophyll metabolism in Lactiplantibacillus plantarum
Subsystem of Lactobacillus plantarum strain RI-012 (Tjmoutinho/Lactobacillus), a genome-scale metabolic model of Lactiplantibacillus plantarum. It holds 16 reactions and 3 genes.
The model file names no subsystems; reactions are grouped by the subsystem or pathway that their identifiers have in BiGG, VMH, KEGG or MetaCyc, so a group may be only a fragment of its pathway.

1. L-Glutamate:tRNA(Glu) ligase (AMP-forming) (rxn06937_c), EC 6.1.1.17, 6.1.1.24
   ATP + L-Glutamate + tRNA-Glu -> PPi + AMP + H+ + L-Glutamyl-tRNA-Glu  (cytosol)
   Genes: 1590_._359_._peg_._2576

2. precorrin-8X methylmutase (rxn04052_c), EC 5.4.1.2, 5.4.99.60
   2 H+ + Cobalt-precorrin 8 <-> Cobyrinate  (cytosol)
   Genes: 1590_._359_._peg_._922

3. Precorrin 8X 11,12-methylmutase (rxn03512_c), EC 5.4.1.2, 5.4.99.61
   3 H+ + Precorrin 8 <-> Hydrogenobyrinate  (cytosol)
   Genes: 1590_._359_._peg_._922

4. protoheme ferro-lyase (protoporphyrin-forming) (rxn00224_c), EC 4.99.1.1
   Protoporphyrin + Fe2+ <-> Heme + 2 H+  (cytosol)
   Genes: 1590_._359_._peg_._542

5. Nicotinate-nucleotide:dimethylbenzimidazole phospho-D-ribosyltransferase (rxn02897_c), EC 2.4.2.21
   Nicotinate ribonucleotide + Dimethylbenzimidazole -> H+ + Niacin + alpha-Ribazole 5'-phosphate  (cytosol)

6. alpha-ribazole 5-phosphate phosphatase (rxn03150_c), EC 3.1.3.73
   H2O + alpha-Ribazole 5'-phosphate -> Phosphate + alpha-Ribazole  (cytosol)

7. Adenosylcobalamin 5'-phosphate synthase (rxn03538_c), EC 2.7.8.26
   alpha-Ribazole + Adenosylcobinamide-GDP -> H+ + GMP + Calomide  (cytosol)

8. Protoporphyrinogen-IX:oxygen oxidoreductase (rxn02304_c), EC 1.3.3.4
   6 H2O + 2 Protoporphyrin -> 3 O2 + 2 ProtoporphyrinogenIX  (cytosol)

9. Coproporphyrinogen:oxygen oxidoreductase(decarboxylating) (rxn02303_c), EC 1.3.3.3
   2 H2O + 2 CO2 + ProtoporphyrinogenIX -> O2 + 2 H+ + CoproporphyrinogenIII  (cytosol)

10. Uroporphyrinogen-III carboxy-lyase (rxn02288_c), EC 4.1.1.37
   4 CO2 + CoproporphyrinogenIII -> 4 H+ + UroporphyrinogenIII  (cytosol)

11. S-Adenosyl-L-methionine:uroporphyrin-III C-methyltransferase (rxn02287_c), EC 2.1.1.107
   2 S-Adenosyl-L-methionine + UroporphyrinogenIII -> 2 S-Adenosyl-homocysteine + H+ + Precorrin 2  (cytosol)

12. S-Adenosyl-L-methionine:uroporphyrin-III C-methyltransferase (rxn02774_c), EC 1.3.1.76
   NAD + Precorrin 2 -> NADH + 2 H+ + Sirohydrochlorin  (cytosol)

13. S-Adenosyl-L-methionine:uroporphyrin-III C-methyltransferase (rxn02056_c), EC 4.99.1.4
   Sirohydrochlorin + Fe2+ -> 2 H+ + Siroheme  (cytosol)

14. ATP:cobinamide Cobeta-adenosyltransferase (rxn05029_c), EC 2.5.1.17
   ATP + H+ + Cobinamide -> Triphosphate + Adenosyl cobinamide  (cytosol)

15. rxn04413 (rxn04413_c), EC 2.7.1.156
   GTP + Adenosyl cobinamide -> GDP + H+ + Adenosyl cobinamide phosphate  (cytosol)

16. Adenosyl cobinamide phosphate guanyltransferase (rxn03537_c), EC 2.7.7.62
   GTP + Adenosyl cobinamide phosphate -> PPi + H+ + Adenosylcobinamide-GDP  (cytosol)

Genes: 1590_._359_._peg_._2576, 1590_._359_._peg_._922, 1590_._359_._peg_._542